Purine metabolism - Streptococcus sp. KHUD_012
KEGG pathway stkd00230
Organism: Streptococcus sp. KHUD_012
Derived from the reference map by orthology, which does not show that the pathway is active here.
Only part of this genome's gene assignments is listed here.
Class: Metabolism > Nucleotide metabolism

Reactions:
- 2-(Formamido)-N1-(5'-phosphoribosyl)acetamidine => Aminoimidazole ribotide. ATP + 2-(Formamido)-N1-(5'-phosphoribosyl)acetamidine <=> ADP + Orthophosphate + Aminoimidazole ribotide (R04208, EC 6.3.3.1). Catalysed by phosphoribosylformylglycinamidine cyclo-ligase: purM (ABVF55_01085).
- Xanthosine 5'-phosphate => GMP. ATP + Xanthosine 5'-phosphate + Ammonia <=> AMP + Diphosphate + GMP (R01230, EC 6.3.5.2). Catalysed by GMP synthase (glutamine-hydrolysing): guaA (ABVF55_06095).
- Xanthosine 5'-phosphate => GMP. ATP + Xanthosine 5'-phosphate + L-Glutamine + H2O <=> AMP + Diphosphate + GMP + L-Glutamate (R01231, EC 6.3.5.2). Catalysed by GMP synthase (glutamine-hydrolysing): guaA.
- Hypoxanthine => IMP. IMP + Diphosphate <=> Hypoxanthine + 5-Phospho-alpha-D-ribose 1-diphosphate (R01132, EC 2.4.2.8). Catalysed by hypoxanthine phosphoribosyltransferase: hpt (ABVF55_01290).
- Xanthine => Xanthosine 5'-phosphate. Xanthosine 5'-phosphate + Diphosphate <=> Xanthine + 5-Phospho-alpha-D-ribose 1-diphosphate (R02142, EC 2.4.2.8). Catalysed by hypoxanthine phosphoribosyltransferase: hpt.
- GMP => IMP. IMP + Ammonia + NADP+ <=> GMP + NADPH + H+ (R01134, EC 1.7.1.7). Catalysed by GMP reductase: guaC (ABVF55_06175).
- Guanine => GMP. GMP + Diphosphate <=> Guanine + 5-Phospho-alpha-D-ribose 1-diphosphate (R01229, EC 2.4.2.8). Catalysed by hypoxanthine phosphoribosyltransferase: hpt.

Modules complete in this genome:
- De novo purine biosynthesis, PRPP + glutamine => IMP (M00048)
